Organism: Homo sapiens
Category: Metabolite Pathway / Metabolic

Summary
A triglyceride (TG, triacylglycerol, TAG, or triacylglyceride) is an ester derived from glycerol and three fatty acids. Triglycerides are the main constituents of body fat in humans and other animals, as well as vegetable fat. They are also present in the blood to enable the bidirectional transference of adipose fat and blood glucose from the liver, and are a major component of human skin oils. (Wikipedia) De novo biosynthesis of triglycerides is also known as the phosphatidic acid pathway, and it is mainly associated with the liver and adipose tissue. All membrane-localized enzymes are coloured dark green in the image. First, dihydroxyacetone phosphate (or glycerone phosphate) from glycolysis is used by the cytosolic enzyme glycerol-3-phosphate dehydrogenase [NAD(+)] to synthesize sn-glycerol 3-phosphate. Second, the mitochondrial outer membrane enzyme glycerol-3-phosphate acyltransferase esterifies an acyl-group to the sn-1 position of sn-glycerol 3-phosphate to form 1-acyl-sn-glycerol 3-phosphate (lysophosphatidic acid or LPA). The next three steps are localized to the endoplasmic reticulum membrane. The enzyme 1-acyl-sn-glycerol-3-phosphate acyltransferase converts LPA into phosphatidic acid (1,2-diacyl-sn-glycerol 3-phosphate) by esterifying an acyl-group to the sn-2 position of the glycerol backbone. Next, magnesium-dependent phosphatidate phosphatase catalyzes the conversion of phosphatidic acid into diacylglycerol. Last, the enzyme diacylglycerol O-acyltransferase synthesizes triacylglycerol from diacylglycerol and a fatty acyl-CoA.

Steps
1. NADH + Dihydroxyacetone phosphate + Hydrogen Ion => NAD + Glycerol 3-phosphate; enzyme: Glycerol-3-phosphate dehydrogenase [NAD(+)], cytoplasmic (GPD1)
2. Decanoyl-CoA + Glycerol 3-phosphate => Coenzyme A + LPA(10:0/0:0); enzyme: Glycerol-3-phosphate acyltransferase 1, mitochondrial (GPAM)
3. Isoheptadecanoyl-CoA + LPA(10:0/0:0) => Coenzyme A + PA(10:0/i-17:0); enzyme: 1-acyl-sn-glycerol-3-phosphate acyltransferase alpha (AGPAT1)
4. PA(10:0/i-17:0) + Water => DG(10:0/i-17:0/0:0) + Phosphate; enzyme: Phosphatidate phosphatase LPIN1 (LPIN1)
5. Anteisoheptadecanoyl-CoA + DG(10:0/i-17:0/0:0) => Coenzyme A + TG(10:0/i-17:0/a-17:0); enzyme: Diacylglycerol O-acyltransferase 1 (DGAT1)

Linked pathways
Glycolysis via Dihydroxyacetone phosphate

Proteins
Glycerol-3-phosphate acyltransferase 1, mitochondrial (GPAM, Q9HCL2); Glycerol-3-phosphate dehydrogenase [NAD(+)], cytoplasmic (GPD1, P21695); 1-acyl-sn-glycerol-3-phosphate acyltransferase alpha (AGPAT1, Q99943); Diacylglycerol O-acyltransferase 1 (DGAT1, O75907); Phosphatidate phosphatase LPIN1 (LPIN1, Q14693)

Metabolites
Anteisoheptadecanoyl-CoA; Coenzyme A; DG(10:0/i-17:0/0:0); Decanoyl-CoA; Dihydroxyacetone phosphate; Glycerol 3-phosphate; Hydrogen Ion; Isoheptadecanoyl-CoA; LPA(10:0/0:0); NAD; NADH; PA(10:0/i-17:0); Phosphate; TG(10:0/i-17:0/a-17:0); Water

References
PMID 18238778, PMID 21873652, PMID 16214399, PMID 8944226, PMID 24549054, PMID 7772607, PMID 14702039, PMID 17974005

Pathway: De Novo Triacylglycerol Biosynthesis TG(10:0/i-17:0/a-17:0) (SMP0032221, PW033120)